One carbon pool by folate in Helcococcus kunzii
Subsystem of 40091.23 (emmamglass/PATHGENN), a genome-scale metabolic model of Helcococcus kunzii. It holds 16 reactions and 11 genes.
The model file names no subsystems; reactions are grouped by the subsystem or pathway that their identifiers have in BiGG, VMH, KEGG or MetaCyc, so a group may be only a fragment of its pathway.
The model names genes by KEGG entries, such as acf:AciM339_1462. These are probably homologs, not this organism's own genes.

- 5-Formyltetrahydrofolate + L-Glutamate -> N-Formyl-L-glutamate + H+ + Tetrahydrofolate in the cytosol. 5-Formyltetrahydrofolate:L-glutamate N-formiminotransferase (EC 2.1.2.5), encoded by acf:AciM339_1462.
- 10-Formyltetrahydrofolate + L-Methionyl-tRNA <-> Tetrahydrofolate + N-Formylmethionyl-tRNA + H+ in the cytosol. 10-Formyltetrahydrofolate:L-methionyl-tRNA N-formyltransferase (EC 2.1.2.9), encoded by srg:XF24_00311 or tmr:Tmar_0918 or fma:FMG_0662.
- ATP + Formate + Tetrahydrofolate <-> ADP + Phosphate + 10-Formyltetrahydrofolate in the cytosol. Formate--Tetrahydrofolate Ligase (EC 6.3.4.3), encoded by gsa:FOC50_00055 or asac:ATHSA_0965.
- H+ + 10-Formyltetrahydrofolate <-> H2O + 5-10-Methenyltetrahydrofolate in the cytosol. Methenyltetrahydrofolate Cyclohydrolase (EC 3.5.4.9), encoded by skl:C7J89_10405.
- 5-Formiminotetrahydrofolate + 2 H+ <-> 5-10-Methenyltetrahydrofolate + NH3 in the cytosol. 5-Formiminotetrahydrofolate ammonia-lyase (cyclizing) (EC 4.3.1.4), encoded by acf:AciM339_1462.
- 2 H+ + Tetrahydrofolate + N-Formyl-GAR <-> H2O + 5-10-Methenyltetrahydrofolate + GAR in the cytosol. N2-Formyl-N1-(5-phospho-D-ribosyl)glycinamide formyltransferase (EC 2.1.2.2), encoded by gsa:FOC50_00075.
- NADPH + 5-10-Methenyltetrahydrofolate <-> NADP + 5-10-Methylenetetrahydrofolate in the cytosol. Methylenetetrahydrofolate Dehydrogenase (Nadp+) (EC 1.5.1.5), encoded by skl:C7J89_10405.
- NADH + H+ + 5-10-Methylenetetrahydrofolate <-> 5-Methyltetrahydrofolate + NAD in the cytosol. 5-Methyltetrahydrofolate:Nad+ Oxidoreductase (EC 1.5.1.20), encoded by bbar:RHAL1_02630.
- NADPH + H+ + 5-10-Methylenetetrahydrofolate <-> NADP + 5-Methyltetrahydrofolate in the cytosol. 5,10-methylenetetrahydrofolate reductase (FADH)-(NADP) (EC 1.5.1.20), encoded by bbar:RHAL1_02630.
- Folate + 2 NADPH + 2 H+ <-> 2 NADP + Tetrahydrofolate in the cytosol. 5,6,7,8-Tetrahydrofolate:Nadp+ Oxidoreductase (EC 1.5.1.3), encoded by pmic:NW74_06220.
- NADP + Tetrahydrofolate <-> NADPH + H+ + Dihydrofolate in the cytosol. 5,6,7,8-tetrahydrofolate:NADP+ oxidoreductase (EC 1.5.1.3), encoded by pmic:NW74_06220.
- NAD + Dihydrofolate <-> NADH + H+ + Folate in the cytosol. Dihydrofolate:NAD+ oxidoreductase (EC 1.5.1.3), encoded by pmic:NW74_06220.
- 2 NAD + Tetrahydrofolate <-> 2 NADH + 2 H+ + Folate in the cytosol. 5,6,7,8-Tetrahydrofolate:NAD+ oxidoreductase (EC 1.5.1.3), encoded by pmic:NW74_06220.
- NADP + Dihydrofolate <-> NADPH + H+ + Folate in the cytosol. Dihydrofolate:NADP+ oxidoreductase (EC 1.5.1.3), encoded by pmic:NW74_06220.
- NADH + H+ + Dihydrofolate <-> NAD + Tetrahydrofolate in the cytosol. 5,6,7,8-Tetrahydrofolate:NAD+ oxidoreductase (EC 1.5.1.3), encoded by pmic:NW74_06220.
- ATP + 5-Formyltetrahydrofolate -> ADP + Phosphate + 5-10-Methenyltetrahydrofolate in the cytosol. 5-Formyltetrahydrofolate Cyclo-Ligase (EC 6.3.3.2), encoded by cbv:U729_1444.